SRR9275057.asm1 (Gibbons-Lab/2021_microbiome_course_data): Transport, Outer Membrane
Organism: an organism or community that the file does not name
54 reactions and 9 genes.
The model file names no subsystems; reactions are grouped by the subsystem or pathway that their identifiers have in BiGG, VMH, KEGG or MetaCyc, so a group may be only a fragment of its pathway.

- 1,4-alpha-D-glucan [extracellular space] -> 1,4-alpha-D-glucan [periplasm]. 1,4-alpha-D-glucan transport via diffusion (extracellular to periplasm) irreversible (EC 2.4.1.161), no gene assigned. MetaNetX MNXR94694.
- 2,5-diketo-D-gluconate [extracellular space] <-> 2,5-diketo-D-gluconate [periplasm]. 2 5 diketo D gluconate transport via diffusion  extracellular to periplasm, no gene assigned.
- 2-Dehydro-D-gluconate [extracellular space] <-> 2-Dehydro-D-gluconate [periplasm]. Ketogluconate transport via diffusion  extracellular to periplasm, no gene assigned. MetaNetX MNXR94791.
- 3-Methylbutanoic acid [extracellular space] <-> 3-Methylbutanoic acid [periplasm]. 3-methylbutanoic acid transport via diffusion (extracellular to periplasm), encoded by k141_151_69. MetaNetX MNXR94918.
- 4-Hydroxybenzaldehyde [extracellular space] <-> 4-Hydroxybenzaldehyde [periplasm]. 4-hydroxybenzaldehyde transport via diffusion (extracellular to periplasm), encoded by k141_151_69. MetaNetX MNXR95006.
- 4-Hydroxybenzoate [extracellular space] <-> 4-Hydroxybenzoate [periplasm]. 4-Hydroxybenzoate transport (extracellular), encoded by k141_151_69. MetaNetX MNXR95013.
- 4 Oxopentanoate [extracellular space] <-> 4 Oxopentanoate [periplasm]. 4 Oxopentanoate transport via diffusion, no gene assigned.
- Ampicillin [extracellular space] <-> Ampicillin [periplasm]. Ampicilin transport  extracellular, no gene assigned.
- Arsenate [extracellular space] <-> Arsenate [periplasm]. Arsenate transporter (extracellular to periplasm), encoded by k141_151_69. MetaNetX MNXR96076.
- Benzoate [extracellular space] <-> Benzoate [periplasm]. Benzoate transport via diffusion (extracellular to periplasm), encoded by k141_151_69. Rhea 32811, 32812; MetaNetX MNXR96370.
- L-Carnosine [extracellular space] <-> L-Carnosine [periplasm]. L Carnosine transport via diffusion  extracellular to periplasm, no gene assigned.
- Chloramphenicol [periplasm] + H+ [periplasm] -> Chloramphenicol [extracellular space] + H+ [cytosol]. Chloramphenicol transport via TolC system, encoded by k141_90_81 or (k141_100_67 and k141_5_15) or (k141_37_31 and k141_5_15) or (k141_100_66 and k141_100_67 and k141_5_15). MetaNetX MNXR96809.
- Carbon monoxide [extracellular space] <-> Carbon monoxide [periplasm]. Co transport via diffusion (extracellular to periplasm), spontaneous (no gene). MetaNetX MNXR96863.
- Chromate [extracellular space] <-> Chromate [periplasm]. Cromate transport via diffusion (extracellular to periplasm), encoded by k141_151_69. Rhea 32819, 32820; MetaNetX MNXR96914.
- Deoxyadenosine [extracellular space] <-> Deoxyadenosine [periplasm]. Deoxyadenosine transport via diffusion (extracellular to periplasm), no gene assigned. MetaNetX MNXR97081.
- Deoxycytidine [extracellular space] <-> Deoxycytidine [periplasm]. Deoxycytidine transport via diffusion (extracellular to periplasm), no gene assigned. MetaNetX MNXR97208.
- Doxorubicin [periplasm] + H+ [periplasm] -> Doxorubicin [extracellular space] + H+ [cytosol]. Doxorubicin transport via TolC system, encoded by (k141_100_67 and k141_5_15) or (k141_37_31 and k141_5_15). MetaNetX MNXR97761.
- Deoxyuridine [extracellular space] <-> Deoxyuridine [periplasm]. Deoxyuridine transport via diffusion (extracellular to periplasm), no gene assigned. MetaNetX MNXR97819.
- Fe(III)dicitrate [extracellular space] + H+ [periplasm] -> Fe(III)dicitrate [periplasm] + H+ [cytosol]. Ferric-dicitrate transport via ton system (extracellular), encoded by k141_152_79. MetaNetX MNXR99509.
- Fe-enterobactin [extracellular space] + H+ [periplasm] -> Fe-enterobactin [periplasm] + H+ [cytosol]. Fe-enterobactin transport via ton system (extracellular), encoded by k141_44_7. MetaNetX MNXR99549.
- Fusidic acid [periplasm] + H+ [periplasm] -> Fusidic acid [extracellular space] + H+ [cytosol]. Fusidic acid transport via TolC system, encoded by (k141_100_67 and k141_5_15) or (k141_37_31 and k141_5_15). MetaNetX MNXR99718.
- Guanine [extracellular space] <-> Guanine [periplasm]. Guanine transport via diffusion (extracellular to periplasm), encoded by k141_151_69. MetaNetX MNXR100465.
- Heptanoate [extracellular space] -> Heptanoate [periplasm]. Heptanoate transport via diffusion  extracellular to periplasm, no gene assigned.
- Indole 3 acetate [periplasm] <-> Indole 3 acetate [extracellular space]. Indole 3 acetate transport  exterior, no gene assigned.
- Inosine [extracellular space] <-> Inosine [periplasm]. Inosine transport via diffusion (extracellular to periplasm), no gene assigned. MetaNetX MNXR100849.
- Maltose [extracellular space] -> Maltose [periplasm]. MaltoseMaltotriose transport via diffusion (extracellular to periplasm) irreversible, no gene assigned. Rhea 33171, 33172; MetaNetX MNXR101364.
- 1-O-methyl-Beta-D-glucuronate [extracellular space] <-> 1-O-methyl-Beta-D-glucuronate [periplasm]. 1-O-methyl-Beta-D-glucuronate via diffusion (extracellular), no gene assigned.
- M-Xylene [extracellular space] <-> M-Xylene [periplasm]. M xylene  outer membrane porin transport, no gene assigned. MetaNetX MNXR101794.
- Nitrogen [extracellular space] <-> Nitrogen [periplasm]. Nitrogen exchange, diffusion (extra-organism to periplasm), encoded by k141_151_69. MetaNetX MNXR101799.
- Oxalate [extracellular space] <-> Oxalate [periplasm]. Oxalate:Formate antiporter (extracellular to periplasm), encoded by k141_151_69. MetaNetX MNXR102238.
- Phenylethyl alcohol [extracellular space] <-> Phenylethyl alcohol [periplasm]. Phenylethanol transport difusion, no gene assigned.
- 7 Phenylheptanoic acid [extracellular space] -> 7 Phenylheptanoic acid [periplasm]. 7 Phenylheptanoic acid transport via diffusion  extracellular to periplasm, no gene assigned.
- 6 Phenylhexanoic acid [extracellular space] -> 6 Phenylhexanoic acid [periplasm]. 6 Phenylhexanoic transport via diffusion  extracellular to periplasm, no gene assigned.
- 8 Phenyloctanoic acid [extracellular space] -> 8 Phenyloctanoic acid [periplasm]. 8 Phenyloctanoic acid transport via diffusion  extracellular to periplasm, no gene assigned.
- 5 phenylvaleric acid [extracellular space] -> 5 phenylvaleric acid [periplasm]. 5 Phenylvaleric acid transport via diffusion  extracellular to periplasm, no gene assigned.
- 1-Propanol [extracellular space] <-> 1-Propanol [periplasm]. Propanol transport via diffusion (extracellular to periplasm), encoded by k141_151_69. MetaNetX MNXR103125.
- Pentanoate [extracellular space] <-> Pentanoate [periplasm]. Pentanoate transport via diffusion (extracellular to periplasm), encoded by k141_151_69. MetaNetX MNXR103320.
- P-methyltoluene [extracellular space] <-> P-methyltoluene [periplasm]. P xylene  outer membrane porin transport, no gene assigned. MetaNetX MNXR103388.
- 3 Hydroxypentanoic acid [periplasm] <-> 3 Hydroxypentanoic acid [extracellular space]. R 3 Hydroxy acid transport diffusion C50  extracellular to periplasm, no gene assigned.
- 3 hydroxyheptanoic acid [periplasm] <-> 3 hydroxyheptanoic acid [extracellular space]. R 3 Hydroxy acid transport diffusion C70  extracellular to periplasm, no gene assigned.
- 3 Hydroxy 5 phenylpentanoic acic [periplasm] <-> 3 Hydroxy 5 phenylpentanoic acic [extracellular space]. R 3 Hydroxyphenyl acid transport diffusion C50  extracellularperiplasm, no gene assigned.
- 3 Hydroxy 6 phenylhexanoic acid [periplasm] <-> 3 Hydroxy 6 phenylhexanoic acid [extracellular space]. R 3 Hydroxyphenyl acid transport diffusion C60  extracellularperiplasm, no gene assigned.
- 3 Hydroxy 7 phenylheptanoic acid [periplasm] <-> 3 Hydroxy 7 phenylheptanoic acid [extracellular space]. R 3 Hydroxyphenyl acid transport diffusion C70  extracellularperiplasm, no gene assigned.
- 3 Hydroxy 8 phenyloctanoic acid [periplasm] <-> 3 Hydroxy 8 phenyloctanoic acid [extracellular space]. R 3 Hydroxyphenyl acid transport diffusion C80  extracellularperiplasm, no gene assigned.
- H+ [periplasm] + Salmochelin-S4-Fe-III [extracellular space] -> H+ [cytosol] + Salmochelin-S4-Fe-III [periplasm]. Salmochelin S4 Fe III transport via ton system extracellular, encoded by k141_151_76 or k141_44_7. MetaNetX MNXR104258.
- H+ [periplasm] + Siroheme [extracellular space] -> H+ [cytosol] + Siroheme [periplasm]. Siroheme ton dependend transport system  extracellular to periplasm, encoded by k141_152_79.
- 2 4 6 Trinitrotoluene [extracellular space] -> 2 4 6 Trinitrotoluene [periplasm]. Trinitrotoluene transport via diffusion  extracellular to periplasm  irreversible, no gene assigned.
- Toluene [extracellular space] <-> Toluene [periplasm]. Toluene  outer membrane porin transport, encoded by k141_151_69. MetaNetX MNXR104917.
- H+ [periplasm] + Tetracycline [periplasm] -> H+ [cytosol] + Tetracycline [extracellular space]. Tetracycline transport via TolC system, encoded by k141_90_81 or (k141_100_67 and k141_5_15) or (k141_37_31 and k141_5_15) or (k141_100_66 and k141_100_67 and k141_5_15). MetaNetX MNXR104977.
- Uridine [extracellular space] <-> Uridine [periplasm]. Uridine transport via diffusion (extracellular to periplasm), no gene assigned. MetaNetX MNXR105165.
- Novobiocin [extracellular space] <-> Novobiocin [periplasm]. Novobiocin transport via diffusion (extracellular to periplasm), spontaneous (no gene). Rhea 35175, 35176; MetaNetX MNXR102008.
- H+ [periplasm] + Novobiocin [periplasm] -> H+ [cytosol] + Novobiocin [extracellular space]. Novobiocin transport via TolC system, encoded by (k141_100_67 and k141_5_15) or (k141_37_31 and k141_5_15). MetaNetX MNXR102009.
- Protoheme [periplasm] -> Protoheme [extracellular space]. Protoheme transport irreversible out via diffusion (periplasm to extracellular), no gene assigned. MetaNetX MNXR102625.
- H+ [periplasm] + Protoheme [extracellular space] -> H+ [cytosol] + Protoheme [periplasm]. Heme ton dependend transport system  extracellular to periplasm, encoded by k141_152_79.